D-Glutamine and D-glutamate metabolism in Lactiplantibacillus plantarum
Subsystem of Lactobacillus plantarum strain NAB2 (Tjmoutinho/Lactobacillus), a genome-scale metabolic model of Lactiplantibacillus plantarum. It holds 3 reactions and 3 genes.
The model file names no subsystems; reactions are grouped by the subsystem or pathway that their identifiers have in BiGG, VMH, KEGG or MetaCyc, so a group may be only a fragment of its pathway.

- L-Glutamate <=> D-Glutamate in the cytosol. glutamate racemase (EC 5.1.1.3), encoded by 1590_._200_._peg_._135 or 1590_._200_._peg_._3632.
- ATP + D-Glutamate + UDP-N-acetylmuramoyl-L-alanine => ADP + Phosphate + H+ + UDP-N-acetylmuramoyl-L-alanyl-D-glutamate in the cytosol. UDP-N-acetylmuramoyl-L-alanine:D-glutamate ligase(ADP-forming) (EC 6.3.2.9), encoded by 1590_._200_._peg_._3615.
- ATP + L-Alanine + UDP-MurNAc => ADP + Phosphate + H+ + UDP-N-acetylmuramoyl-L-alanine in the cytosol. UDP-N-acetylmuramate:L-alanine ligase (ADP-forming) (EC 6.3.2.8), no gene assigned.

Genes: 1590_._200_._peg_._3615, 1590_._200_._peg_._135, 1590_._200_._peg_._3632